Riboflavin metabolism in Saccharomyces cerevisiae S288C
Subsystem of The Consensus Genome-Scale Metabolic Model of Yeast (hongzhonglu/digital_cell_course), a genome-scale metabolic model of Saccharomyces cerevisiae S288C. It holds 10 reactions and 12 genes.

- D-ribulose 5-phosphate → 2-hydroxy-3-oxobutyl phosphate + formate + H+ in the cytoplasm. 3,4-dihydroxy-2-butanone-4-phosphate synthase (EC 4.1.99.12), encoded by RIB3 [YDR487C]. PMID 12595523.
- 2-hydroxy-3-oxobutyl phosphate + 5-amino-6-(D-ribitylamino)uracil → 6,7-dimethyl-8-(1-D-ribityl)lumazine + H+ + 2 H2O + phosphate in the cytoplasm. riboflavin synthase (EC 2.5.1.78), encoded by RIB4 [YOL143C]. model.S(601,738) curated (PR #222)
- 2 6,7-dimethyl-8-(1-D-ribityl)lumazine + H+ → 5-amino-6-(D-ribitylamino)uracil + riboflavin in the cytoplasm. riboflavin synthase (EC 2.5.1.9), encoded by RIB5 [YBR256C]. model.S(601,739) curated (PR #222)
- FMN + H2O ⇌ phosphate + riboflavin in the cytoplasm. riboflavin-5-phosphate phosphohydrolase (EC 3.1.3.2), encoded by DIA3 [YDL024C]. added after new annotation (PR #142)
- FMN + H2O → phosphate + riboflavin in the extracellular. acid phosphatase (secreted) (EC 3.1.3.2), encoded by PHO5 [YBR093C] or PHO11 [YAR071W] or PHO3 [YBR092C] or PHO12 [YHR215W]. PMID 13405892.
- ATP + FMN + H+ → diphosphate + FAD in the cytoplasm. FMN adenylyltransferase (EC 2.7.7.2), encoded by FAD1 [YDL045C].
- GTP + 3 H2O → 2,5-diamino-4-hydroxy-6-(5-phosphoribosylamino)pyrimidine + diphosphate + formate + 2 H+ in the cytoplasm. GTP cyclohydrolase II (EC 3.5.4.25), encoded by RIB1 [YBL033C].
- 2,5-diamino-4-hydroxy-6-(5-phosphoribosylamino)pyrimidine + H+ + NADPH → 2,5-diamino-6-(5-phosphono)ribitylamino-4(3H)-pyrimidinone + NADP(+) in the cytoplasm. 2,5-diamino-6-ribosylamino-4(3H)-pyrimidinone 5'-phosphate reductase (NADPH) (EC 1.1.1.302), encoded by RIB7 [YBR153W]. PMID 9068650.
- 2,5-diamino-6-(5-phosphono)ribitylamino-4(3H)-pyrimidinone + H+ + H2O → 5-amino-6-(5-phosphoribitylamino)uracil + ammonium in the cytoplasm. 2,5-diamino-6-ribitylamino-4(3H)-pyrimidinone 5'-phosphate deaminase (EC 3.5.4.26, 5.4.99.28), encoded by RIB2 [YOL066C]. PMID 9068650. KEGG ID curated (PR #220)
- 5-amino-6-(5-phosphoribitylamino)uracil + H2O → 5-amino-6-(D-ribitylamino)uracil + phosphate in the cytoplasm. pyrimidine phosphatase, no gene assigned.

Genes: RIB2, RIB7, RIB3, PHO5, PHO11, PHO3, PHO12, FAD1, RIB1, RIB4, RIB5, DIA3